Pentose phosphate pathway in an organism or community that the file does not name
Subsystem of SRR9275562.asm1 (Gibbons-Lab/2021_microbiome_course_data), a genome-scale metabolic model of an organism or community that the file does not name. It holds 14 reactions and 12 genes.
The model file names no subsystems; reactions are grouped by the subsystem or pathway that their identifiers have in BiGG, VMH, KEGG or MetaCyc, so a group may be only a fragment of its pathway.

1. Sedoheptulose 1,7-bisphosphate D-glyceraldehyde-3-phosphate-lyase (FBA3), EC 4.1.2.13
   Sedoheptulose 1,7-bisphosphate ⇌ Dihydroxyacetone phosphate + D-Erythrose 4-phosphate  (cytosol)
   Genes: k141_13_14
   Rhea 30167, 30168; KEGG R01829; MetaNetX MNXR99461

2. Transaldolase (TALA), EC 2.2.1.2
   Glyceraldehyde 3-phosphate + Sedoheptulose 7-phosphate ⇌ D-Erythrose 4-phosphate + D-Fructose 6-phosphate  (cytosol)
   Genes: k141_28_256
   Rhea 17053, 17054; KEGG R01827; MetaNetX MNXR104715

3. Transketolase (TKT2), EC 2.2.1.1
   D-Erythrose 4-phosphate + D-Xylulose 5-phosphate ⇌ D-Fructose 6-phosphate + Glyceraldehyde 3-phosphate  (cytosol)
   Genes: k141_28_257
   Rhea 27626, 27627; KEGG R01830; MetaNetX MNXR104869

4. Transketolase (TKT1), EC 2.2.1.1
   Alpha-D-Ribose 5-phosphate + D-Xylulose 5-phosphate ⇌ Glyceraldehyde 3-phosphate + Sedoheptulose 7-phosphate  (cytosol)
   Genes: k141_28_257
   MetaNetX MNXR104868

5. Glucose 6-phosphate dehydrogenase (G6PDH2r), EC 1.1.1.363, 1.1.1.49
   D-Glucose 6-phosphate + NADP+ ⇌ 6-phospho-D-glucono-1,5-lactone + H+ + NADPH  (cytosol)
   Genes: k141_42_131
   Rhea 15841, 15842; KEGG R00835; MetaNetX MNXR99907

6. 6-phosphogluconolactonase (PGL), EC 3.1.1.31
   6-phospho-D-glucono-1,5-lactone + H2O → 6-Phospho-D-gluconate + H+  (cytosol)
   Genes: k141_42_131 or k141_42_133 or k141_66_3
   Rhea 12556, 12557; KEGG R02035; MetaNetX MNXR102539

7. 6-phosphogluconate dehydratase (EDD), EC 4.2.1.12
   6-Phospho-D-gluconate → 2-Dehydro-3-deoxy-D-gluconate 6-phosphate + H2O  (cytosol)
   Genes: k141_33_154
   Rhea 17277, 17278; KEGG R02036; MetaNetX MNXR97898

8. 2-dehydro-3-deoxy-phosphogluconate aldolase (EDA), EC 4.1.2.14, 4.1.2.55
   2-Dehydro-3-deoxy-D-gluconate 6-phosphate → Glyceraldehyde 3-phosphate + Pyruvate  (cytosol)
   Rhea 17089, 17090; KEGG R05605; MetaNetX MNXR97897

9. Phosphogluconate dehydrogenase (GND), EC 1.1.1.351, 1.1.1.44
   6-Phospho-D-gluconate + NADP+ → CO2 + NADPH + D-Ribulose 5-phosphate  (cytosol)
   Genes: k141_42_134
   Rhea 10116, 10117; KEGG R01528; MetaNetX MNXR100389

10. Ribulose 5-phosphate 3-epimerase (RPE), EC 5.1.3.1
   D-Ribulose 5-phosphate ⇌ D-Xylulose 5-phosphate  (cytosol)
   Genes: k141_28_295
   Rhea 13677, 13678; KEGG R01529; MetaNetX MNXR104083

11. Phosphoketolase (xylulose-5-phosphate utilizing) (PKETX)
   Phosphate + D-Xylulose 5-phosphate → Acetyl phosphate + Glyceraldehyde 3-phosphate + H2O  (cytosol)
   Genes: k141_67_128

12. Ribose-5-phosphate isomerase (RPI), EC 5.3.1.6
   Alpha-D-Ribose 5-phosphate ⇌ D-Ribulose 5-phosphate  (cytosol)
   Genes: k141_19_23
   MetaNetX MNXR104084

13. Glucose 6 phosphate isomerase (G6PI), EC 5.1.3.15, 5.3.1.9
   D-Glucose 6-phosphate ⇌ Beta D glucose 6 phosphate  (cytosol)
   Genes: k141_38_31
   MetaNetX MNXR99909

14. Beta-D-Glucose-6-phosphate NADP+ 1-oxoreductase (G6PBDH), EC 1.1.1.363, 1.1.1.49
   Beta D glucose 6 phosphate + NADP+ → 6-phospho-D-glucono-1,5-lactone + H+ + NADPH  (cytosol)
   Genes: k141_42_131
   KEGG R02736; MetaNetX MNXR99903

Genes: k141_33_154, k141_13_14, k141_42_131, k141_38_31, k141_42_134, k141_42_133, k141_66_3, k141_67_128, k141_28_295, k141_19_23, k141_28_256, k141_28_257